Pyrimidine metabolism in Carnobacterium maltaromaticum LMA28
Subsystem of Path2Models BMID000000142391, a genome-scale metabolic model of Carnobacterium maltaromaticum LMA28. It holds 58 reactions and 48 genes.
The model assigns no subsystems; reactions are grouped by the KEGG pathway of their KEGG reaction, so a group may be only a fragment of its pathway. Arrows are two-way because the pipeline did not curate directions.

1. ATP:UMP phosphotransferase, EC 2.7.4.14, 2.7.4.22, 2.7.4.25, 2.7.4.4
   UDP + ADP ⇌ ATP + UMP(2-)  (intracellular)
   Genes: BN424_2033 or BN424_1614
   KEGG R00158

2. UMP:diphosphate phospho-alpha-D-ribosyltransferase, EC 2.4.2.9
   uracil + 5-phosphoribosyl diphosphate ⇌ diphosphate(3-) + UMP(2-)  (intracellular)
   Genes: BN424_1803 or BN424_815
   KEGG R00966

3. Orotidine-5'-phosphate:diphosphate phospho-alpha-D-ribosyl-transferase, EC 2.4.2.10
   orotate + 5-phosphoribosyl diphosphate ⇌ diphosphate(3-) + orotidine 5'-phosphate(3-)  (intracellular)
   Genes: BN424_1794
   KEGG R01870

4. orotidine-5'-phosphate carboxy-lyase (UMP-forming), EC 4.1.1.23
   H(+) + orotidine 5'-phosphate(3-) ⇌ CO(2) + UMP(2-)  (intracellular)
   Genes: BN424_1795
   KEGG R00965

5. ATP:uridine 5'-phosphotransferase, EC 2.7.1.48
   H(+) + ADP + UMP(2-) ⇌ uridine + ATP  (intracellular)
   Genes: BN424_1406
   KEGG R00964

6. UTP:uridine 5'-phosphotransferase, EC 2.7.1.48
   2 H(+) + UDP + UMP(2-) ⇌ UTP (3-) + uridine  (intracellular)
   Genes: BN424_1406
   KEGG R00967

7. GTP:uridine 5'-phosphotransferase, EC 2.7.1.48
   H(+) + uridine + GTP ⇌ H(+) + GDP(2-) + UMP(2-)  (intracellular)
   Genes: BN424_1406
   KEGG R00968

8. GTP:cytidine 5'-phosphotransferase, EC 2.7.1.-, 2.7.1.48
   H(+) + cytidine + GTP ⇌ H(+) + GDP(2-) + CMP  (intracellular)
   Genes: BN424_1406
   KEGG R00517

9. ITP:uridine 5'-phosphotransferase, EC 2.7.1.48
   2 H(+) + UMP(2-) + IDP ⇌ uridine + ITP(3-)  (intracellular)
   Genes: BN424_1406
   KEGG R00970

10. ITP:cytidine 5'-phosphotransferase, EC 2.7.1.48
   2 H(+) + CMP + IDP ⇌ cytidine + ITP(3-)  (intracellular)
   Genes: BN424_1406
   KEGG R00962

11. ATP:cytidine 5'-phosphotransferase, EC 2.7.1.-, 2.7.1.48, 2.7.1.76
   H(+) + CMP + ADP ⇌ ATP + cytidine  (intracellular)
   Genes: BN424_1406
   KEGG R00513

12. UTP:cytidine 5'-phosphotransferase, EC 2.7.1.48
   2 H(+) + UDP + CMP ⇌ UTP (3-) + cytidine  (intracellular)
   Genes: BN424_1406
   KEGG R00516

13. dATP:cytidine 5'-phosphotransferase, EC 2.7.1.48
   H(+) + CMP + dADP ⇌ dATP + cytidine  (intracellular)
   Genes: BN424_1406
   KEGG R01548

14. dGTP:cytidine 5'-phosphotransferase, EC 2.7.1.48
   2 H(+) + CMP + dGDP ⇌ cytidine + dGTP(3-)  (intracellular)
   Genes: BN424_1406
   KEGG R02091

15. dTTP:cytidine 5'-phosphotransferase, EC 2.7.1.48
   2 H(+) + dTDP + CMP ⇌ cytidine + dTTP(3-)  (intracellular)
   Genes: BN424_1406
   KEGG R02096

16. dCTP:cytidine 5'-phosphotransferase, EC 2.7.1.48
   2 H(+) + CMP + dCDP ⇌ cytidine + dCTP(3-)  (intracellular)
   Genes: BN424_1406
   KEGG R02371

17. dUTP:cytidine 5'-phosphotransferase, EC 2.7.1.48
   2 H(+) + CMP + dUDP ⇌ cytidine + dUTP(3-)  (intracellular)
   Genes: BN424_1406
   KEGG R02372

18. Cytidine aminohydrolase, EC 3.5.4.5
   H(+) + H2O + cytidine ⇌ NH4(+) + uridine  (intracellular)
   Genes: BN424_1853
   KEGG R01878

19. UTP:ammonia ligase (ADP-forming), EC 6.3.4.2
   2 H(+) + CTP(3-) + ADP + phosphate ⇌ UTP (3-) + NH4(+) + ATP  (intracellular)
   Genes: BN424_3017
   KEGG R00571

20. dCMP aminohydrolase, EC 3.5.4.12, 3.5.4.14
   H(+) + H2O + dCMP(2-) ⇌ NH4(+) + dUMP  (intracellular)
   Genes: BN424_1460
   KEGG R01663

21. dUTP nucleotidohydrolase, EC 3.6.1.19, 3.6.1.23
   H2O + dUTP(3-) ⇌ H(+) + diphosphate(3-) + dUMP  (intracellular)
   Genes: BN424_331
   KEGG R02100

22. ATP:dUMP phosphotransferase, EC 2.7.4.14, 2.7.4.22, 2.7.4.25, 2.7.4.4, 2.7.4.9, 2.7.4.-
   dUDP + ADP ⇌ dUMP + ATP  (intracellular)
   Genes: BN424_3455
   KEGG R02098

23. ATP:deoxyuridine 5'-phosphotransferase, EC 2.7.1.21, 2.7.1.76
   H(+) + dUMP + ADP ⇌ ATP + 2'-deoxyuridine  (intracellular)
   Genes: BN424_810
   KEGG R02099

24. Deoxycytidine aminohydrolase, EC 3.5.4.14, 3.5.4.5
   H(+) + H2O + 2'-deoxycytidine ⇌ NH4(+) + 2'-deoxyuridine  (intracellular)
   Genes: BN424_1853
   KEGG R02485

25. deoxyuridine:orthophosphate 2-deoxy-D-ribosyltransferase, EC 2.4.2.1, 2.4.2.2, 2.4.2.23, 2.4.2.4
   2'-deoxyuridine + phosphate ⇌ uracil + 2-deoxy-alpha-D-ribose 1-phosphate(2-)  (intracellular)
   Genes: BN424_1600 or BN424_1669 or BN424_2980
   KEGG R02484

26. 5,10-Methylenetetrahydrofolate:dUMP C-methyltransferase, EC 2.1.1.45
   (6R)-5,10-methylenetetrahydrofolate + dUMP ⇌ dTMP + dihydrofolate(2-)  (intracellular)
   Genes: BN424_1661
   KEGG R02101

27. ATP:dTMP phosphotransferase, EC 2.7.4.12, 2.7.4.9
   dTDP + ADP ⇌ dTMP + ATP  (intracellular)
   Genes: BN424_3455
   KEGG R02094

28. ATP:thymidine 5'-phosphotransferase, EC 2.7.1.21
   H(+) + dTMP + ADP ⇌ ATP + thymidine  (intracellular)
   Genes: BN424_810
   KEGG R01567

29. UTP:RNA uridylyltransferase, EC 2.7.7.48, 2.7.7.52, 2.7.7.6
   diphosphate(3-) + A 3'-phosphopolynucleotide ⇌ UTP (3-) + A 3'-phosphopolynucleotide  (intracellular)
   Genes: BN424_1526 or BN424_3018 or BN424_3613 or BN424_3650 or BN424_3651
   KEGG R00443

30. polyribonucleotide:phosphate uridylyltransferase, EC 2.7.7.8
   UDP + A 3'-phosphopolynucleotide ⇌ A 3'-phosphopolynucleotide + phosphate  (intracellular)
   Genes: BN424_1479
   KEGG R00438

31. CTP:RNA cytidylyltransferase (DNA-directed), EC 2.7.7.48, 2.7.7.6
   A 3'-phosphopolynucleotide + CTP(3-) ⇌ diphosphate(3-) + A 3'-phosphopolynucleotide  (intracellular)
   Genes: BN424_1526 or BN424_3018 or BN424_3613 or BN424_3650 or BN424_3651
   KEGG R00442

32. polyribonucleotide:phosphate cytidylyltransferase, EC 2.7.7.8
   CDP + A 3'-phosphopolynucleotide ⇌ A 3'-phosphopolynucleotide + phosphate  (intracellular)
   Genes: BN424_1479
   KEGG R00440

33. Deoxycytidine triphosphate:DNA deoxynucleotidyltransferase (DNA-directed), EC 2.7.7.7
   diphosphate(3-) + DNA ⇌ dCTP(3-) + DNA  (intracellular)
   Genes: BN424_1183 or BN424_1464 or BN424_1465 or BN424_1589 or BN424_2 or BN424_2023 or BN424_3012 or BN424_3328 or BN424_3329 or BN424_3453 or BN424_3466
   KEGG R00377

34. dCTP:uridine 5'-phosphotransferase, EC 2.7.1.48
   2 H(+) + dCDP + UMP(2-) ⇌ uridine + dCTP(3-)  (intracellular)
   Genes: BN424_1406
   KEGG R02327

35. 2'-Deoxyuridine 5'-triphosphate:oxydized-thioredoxin 2'-oxidoreductase, EC 1.17.4.2
   thioredoxin + CTP(3-) ⇌ thioredoxin disulfide + H2O + dCTP(3-)  (intracellular)
   Genes: BN424_1209
   KEGG R02022

36. 2'-Deoxyuridine 5'-diphosphate:oxidized-thioredoxin 2'-oxidoreductase, EC 1.17.4.1
   thioredoxin + UDP ⇌ thioredoxin disulfide + H2O + dUDP  (intracellular)
   Genes: BN424_3562 or BN424_3563
   KEGG R02018

37. dUTP:uridine 5'-phosphotransferase, EC 2.7.1.48
   2 H(+) + dUDP + UMP(2-) ⇌ uridine + dUTP(3-)  (intracellular)
   Genes: BN424_1406
   KEGG R02332

38. 2'-Deoxyuridine 5'-triphosphate:oxydized-thioredoxin 2'-oxidoreductase, EC 1.17.4.2
   thioredoxin disulfide + H2O + dUTP(3-) ⇌ UTP (3-) + thioredoxin  (intracellular)
   Genes: BN424_1209
   KEGG R02023

39. NADPH:oxidized-thioredoxin oxidoreductase, EC 1.6.4.5, 1.8.1.9
   H(+) + thioredoxin disulfide + NADPH ⇌ thioredoxin + NADP(+)  (intracellular)
   Genes: BN424_1059 or BN424_1787 or BN424_2859
   KEGG R02016

40. 2'-Deoxycytidine diphosphate:oxidized-thioredoxin 2'-oxidoreductase, EC 1.17.4.1
   thioredoxin + CDP ⇌ thioredoxin disulfide + H2O + dCDP  (intracellular)
   Genes: BN424_3562 or BN424_3563
   KEGG R02024

41. ATP:dCMP phosphotransferase, EC 2.7.4.14, 2.7.4.25, 2.7.4.-
   dCDP + ADP ⇌ dCMP(2-) + ATP  (intracellular)
   Genes: BN424_1614
   KEGG R01665

42. dCDP nucleotidohydrolase, EC 3.6.1.12, 3.6.1.15, 3.6.1.19, 3.6.1.6, 3.6.1.9
   H2O + dCDP ⇌ H(+) + dCMP(2-) + phosphate  (intracellular)
   Genes: BN424_1614
   KEGG R01667

43. UTP:L-glutamine amido-ligase (ADP-forming), EC 6.3.4.2
   2 H(+) + CTP(3-) + ADP + L-glutamate + phosphate ⇌ UTP (3-) + H2O + ATP + L-glutamine zwitterion  (intracellular)
   Genes: BN424_3017
   KEGG R00573

44. hydrogen-carbonate:L-glutamine amido-ligase (ADP-forming, carbamate-phosphorylating), EC 6.3.5.5
   H2O + 2 ATP + L-glutamine zwitterion + bicarbonate ⇌ 2 H(+) + carbamoyl phosphate(2-) + 2 ADP + L-glutamate + phosphate  (intracellular)
   Genes: BN424_1798 or BN424_1799
   KEGG R00575

45. carbamoyl-phosphate:L-aspartate carbamoyltransferase, EC 2.1.3.2
   H(+) + N-carbamoyl-L-aspartate(2-) + phosphate ⇌ carbamoyl phosphate(2-) + L-aspartate(1-)  (intracellular)
   Genes: BN424_1801
   KEGG R01397

46. dATP:uridine 5'-phosphotransferase, EC 2.7.1.48
   H(+) + dADP + UMP(2-) ⇌ dATP + uridine  (intracellular)
   Genes: BN424_1406
   KEGG R01549

47. dGTP:uridine 5'-phosphotransferase, EC 2.7.1.48
   2 H(+) + dGDP + UMP(2-) ⇌ uridine + dGTP(3-)  (intracellular)
   Genes: BN424_1406
   KEGG R01880

48. dTTP:uridine 5'-phosphotransferase, EC 2.7.1.48
   2 H(+) + dTDP + UMP(2-) ⇌ uridine + dTTP(3-)  (intracellular)
   Genes: BN424_1406
   KEGG R02097

49. deoxythymidine triphosphate:DNA deoxynucleotidyltransferase (DNA-directed), EC 2.7.7.7
   diphosphate(3-) + DNA ⇌ dTTP(3-) + DNA  (intracellular)
   Genes: BN424_1183 or BN424_1464 or BN424_1465 or BN424_1589 or BN424_2 or BN424_2023 or BN424_3012 or BN424_3328 or BN424_3329 or BN424_3453 or BN424_3466
   KEGG R00378

50. Cytidine:orthophosphate alpha-D-ribosyltransferase, EC 2.4.2.2
   cytidine + phosphate ⇌ alpha-D-ribose 1-phosphate(2-) + cytosine  (intracellular)
   Genes: BN424_2989
   KEGG R02296

51. Cytidine ribohydrolase, EC 3.2.2.1, 3.2.2.3, 3.2.2.8
   H2O + cytidine ⇌ beta-D-ribose + cytosine  (intracellular)
   Genes: BN424_2989
   KEGG R02137

52. (S)-dihydroorotate:fumarate oxidoreductase, EC 1.3.98.1
   orotate + succinate(2-) ⇌ (S)-dihydroorotate + fumarate(2-)  (intracellular)
   Genes: BN424_1796
   KEGG R01867

53. (S)-dihydroorotate amidohydrolase, EC 3.5.2.3
   H2O + (S)-dihydroorotate ⇌ H(+) + N-carbamoyl-L-aspartate(2-)  (intracellular)
   Genes: BN424_1800 or BN424_3176
   KEGG R01993

54. (S)-dihydroorotate:quinone oxidoreductase, EC 1.3.5.2
   orotate + a quinol ⇌ a quinone + (S)-dihydroorotate  (intracellular)
   Genes: BN424_1796
   KEGG R01868

55. (S)-dihydroorotate:NAD+ oxidoreductase, EC 1.3.1.14, 1.3.3.2, 1.3.99.11
   H(+) + NADH(2-) + orotate ⇌ (S)-dihydroorotate + NAD(+)  (intracellular)
   Genes: BN424_1796
   KEGG R01869

56. ATP:CMP phosphotransferase, EC 2.7.4.14, 2.7.4.25, 2.7.4.3
   CDP + ADP ⇌ ATP + CMP  (intracellular)
   Genes: BN424_1614
   KEGG R00512

57. 2',3'-Cyclic UMP 3'-nucleotidohydrolase, EC 3.1.4.16
   H2O + 2',3'-cyclic UMP ⇌ H(+) + 3'-UMP  (intracellular)
   Genes: BN424_2421
   KEGG R03538

58. 2',3'-Cyclic CMP 3'-nucleotidohydrolase, EC 3.1.4.16
   H2O + 2',3'-cyclic CMP ⇌ H(+) + 3'-CMP  (intracellular)
   Genes: BN424_2421
   KEGG R03929

Genes: BN424_3562, BN424_3563, BN424_2033, BN424_1614, BN424_1798, BN424_1799, BN424_1801, BN424_1800, BN424_3176, BN424_1796, BN424_1794, BN424_1479, BN424_1526, BN424_3018, BN424_3613, BN424_3650, BN424_3651, BN424_3017, BN424_1803, BN424_815, BN424_1406, BN424_1853, BN424_2989, BN424_1059, BN424_1787, BN424_2859, BN424_1209, BN424_1183, BN424_1464, BN424_1465, BN424_1589, BN424_2, BN424_2023, BN424_3012, BN424_3328, BN424_3329, BN424_3453, BN424_3466, BN424_1460, BN424_331, BN424_3455, BN424_810, BN424_1600, BN424_1669, BN424_2980, BN424_1661, BN424_1795, BN424_2421